Sterol Biosynthesis in an organism or community that the file does not name
Subsystem of SRR9220527.asm1 (Gibbons-Lab/2021_microbiome_course_data), a genome-scale metabolic model of an organism or community that the file does not name. It holds 7 reactions and 4 genes.
The model file names no subsystems; reactions are grouped by the subsystem or pathway that their identifiers have in BiGG, VMH, KEGG or MetaCyc, so a group may be only a fragment of its pathway.

- Coenzyme A + R Mevalonate + 2 Nicotinamide adenine dinucleotide phosphate <=> 2 H+ + Hydroxymethylglutaryl CoA + 2 Nicotinamide adenine dinucleotide phosphate - reduced in the cytosol. Hydroxymethylglutaryl CoA reductase (EC 1.1.1.34), encoded by k141_30_48.
- ATP + R Mevalonate => R 5 Phosphomevalonate + ADP + H+ in the cytosol. Mevalonate kinase  atp (EC 2.7.1.36), encoded by k141_50_83.
- R 5 Phosphomevalonate + ATP => R 5 Diphosphomevalonate + ADP in the cytosol. Phosphomevalonate kinase (EC 2.7.4.2), encoded by k141_50_85.
- R 5 Diphosphomevalonate + ATP => ADP + CO2 + Isopentenyl diphosphate + Phosphate in the cytosol. Diphosphomevalonate decarboxylase (EC 4.1.1.33), encoded by k141_50_84.
- CTP + R Mevalonate => R 5 Phosphomevalonate + CDP + H+ in the cytosol. Mevalonate kinase  ctp (EC 2.7.1.36), encoded by k141_50_83.
- GTP + R Mevalonate => R 5 Phosphomevalonate + GDP + H+ in the cytosol. Mevalonate kinase  gtp (EC 2.7.1.36), encoded by k141_50_83.
- R Mevalonate + UTP => R 5 Phosphomevalonate + H+ + UDP in the cytosol. Mevalonate kinase  utp (EC 2.7.1.36), encoded by k141_50_83.

Genes: k141_50_84, k141_30_48, k141_50_83, k141_50_85